AGORA 1.03 Bacteroides sp. D1: Pyrimidine catabolism
Organism: Bacteroides sp. D1
9 reactions and 7 genes.

1. DCMP Deaminase, EC 3.5.4.12
   dCMP + Water + proton ⇌ dUMP + Ammonium  (cytosol)
   Genes: 556258.5.peg.1759

2. 5-Nucleotidase (dUMP), EC 3.1.3.5, 3.1.3.89
   dUMP + Water → Deoxyuridine + hydrogenphosphate  (cytosol)
   Genes: 556258.5.peg.1589 or 556258.5.peg.3074 or (556258.5.peg.3518 and 556258.5.peg.3519)

3. DUTP Diphosphatase, EC 3.6.1.-, 3.6.1.23, 3.6.1.9
   dUTP + Water → dUMP + proton + Diphosphate  (cytosol)
   Genes: 556258.5.peg.826

4. 5-Nucleotidase (UMP), EC 3.1.3.5
   Water + UMP → hydrogenphosphate + Uridine  (cytosol)
   Genes: 556258.5.peg.1589 or (556258.5.peg.3518 and 556258.5.peg.3519)

5. 5-Nucleotidase (dCMP), EC 3.1.3.5, 3.1.3.89
   dCMP + Water → Deoxycytidine + hydrogenphosphate  (cytosol)
   Genes: 556258.5.peg.1589 or (556258.5.peg.3518 and 556258.5.peg.3519)

6. Deoxycytidine Deaminase, EC 3.5.4.5
   Deoxycytidine + Water + proton → Deoxyuridine + Ammonium  (cytosol)
   Genes: 556258.5.peg.2255

7. 5-Nucleotidase (CMP), EC 3.1.3.5, 3.1.3.91
   CMP + Water → Cytidine + hydrogenphosphate  (cytosol)
   Genes: 556258.5.peg.1589 or (556258.5.peg.3518 and 556258.5.peg.3519)

8. Cytidine Deaminase, EC 3.5.4.5
   Cytidine + Water + proton → Ammonium + Uridine  (cytosol)
   Genes: 556258.5.peg.2255

9. 5-Nucleotidase (dTMP), EC 3.1.3.35, 3.1.3.5, 3.1.3.89
   dTMP + Water → hydrogenphosphate + Thymidine  (cytosol)
   Genes: 556258.5.peg.1589 or (556258.5.peg.3518 and 556258.5.peg.3519)